Pathway: Biosynthesis of secondary metabolites - Triplophysa dalaica (part 2 of 3)
KEGG pathway tdw01110
Organism: Triplophysa dalaica (Eukaryotes > Animals > Fishes > Cypriniformes)
Derived from the reference map by orthology, which does not show that the pathway is active here.

## Further reactions
  L-Aspartate <=> Oxaloacetate. L-Aspartate + 2-Oxoglutarate <=> Oxaloacetate + L-Glutamate (R00355, EC 2.6.1.1). Catalysed by aspartate aminotransferase, cytoplasmic: got1; aspartate aminotransferase, mitochondrial: got2b, got2a.
  Pyruvate <=> Phosphoenolpyruvate. ATP + Pyruvate <=> ADP + Phosphoenolpyruvate (R00200, EC 2.7.1.40). Catalysed by pyruvate kinase: pkmb (130414607), pklr (130432708), pkma (130435137).
  Pyruvate <=> Acetyl-CoA. Pyruvate + CoA + NAD+ <=> Acetyl-CoA + CO2 + NADH + H+ (R00209, EC 1.2.1.104). Catalysed by pyruvate dehydrogenase E1 component subunit alpha: pdha1a (130418818); pyruvate dehydrogenase E1 component subunit beta: 130430051, pdhb (130430056); dihydrolipoyl dehydrogenase: dldh; pyruvate dehydrogenase E2 component (dihydrolipoyllysine-residue acetyltransferase): dlat (130407654).
  Oxaloacetate <=> Phosphoenolpyruvate. GTP + Oxaloacetate <=> GDP + Phosphoenolpyruvate + CO2 (R00431, EC 4.1.1.32). Catalysed by phosphoenolpyruvate carboxykinase (GTP): pck2 (130413236), pck1 (130425309).
  Oxaloacetate <=> Phosphoenolpyruvate. ITP + Oxaloacetate <=> IDP + Phosphoenolpyruvate + CO2 (R00726, EC 4.1.1.32). Catalysed by phosphoenolpyruvate carboxykinase (GTP): pck2, pck1.
  Sinapyl alcohol <=> Syringyl lignin (R03919, EC 1.11.1.7). Catalysed by peroxiredoxin 6: prdx6 (130434879).
  3,4-Dihydroxy-L-phenylalanine <=> Dopamine. 3,4-Dihydroxy-L-phenylalanine <=> Dopamine + CO2 (R02080, EC 4.1.1.28). Catalysed by aromatic-L-amino-acid/L-tryptophan decarboxylase: ddc.
  Dopamine <=> 3,4-Dihydroxyphenylacetaldehyde. Dopamine + H2O + Oxygen <=> 3,4-Dihydroxyphenylacetaldehyde + Ammonia + Hydrogen peroxide (R04300, EC 1.4.3.21, 1.4.3.4). Catalysed by monoamine oxidase: si:ch211-127i16.2 (130412183), maoa (130427248); primary-amine oxidase: aoc2 (130426817).
  L-Tyrosine <=> 3-(4-Hydroxyphenyl)pyruvate. L-Tyrosine + H2O + Oxygen <=> 3-(4-Hydroxyphenyl)pyruvate + Ammonia + Hydrogen peroxide (R00729, EC 1.4.3.2). Catalysed by L-amino-acid oxidase: il4i1 (130428904).
  L-Tyrosine <=> 3,4-Dihydroxy-L-phenylalanine. L-Tyrosine + Oxygen <=> 3,4-Dihydroxy-L-phenylalanine + H2O (R00731, EC 1.14.18.1). Catalysed by tyrosinase: tyr (130428409).
  L-Tyrosine <=> 3-(4-Hydroxyphenyl)pyruvate. L-Tyrosine + 2-Oxoglutarate <=> 3-(4-Hydroxyphenyl)pyruvate + L-Glutamate (R00734, EC 2.6.1.1, 2.6.1.5). Catalysed by tyrosine aminotransferase: tat; aspartate aminotransferase, cytoplasmic: got1; aspartate aminotransferase, mitochondrial: got2b, got2a.
  L-Tyrosine <=> Tyramine. L-Tyrosine <=> Tyramine + CO2 (R00736, EC 4.1.1.28). Catalysed by aromatic-L-amino-acid/L-tryptophan decarboxylase: ddc.
  Tyramine <=> Dopamine. Tyramine + Oxygen + NADH + H+ <=> Dopamine + NAD+ + H2O (R02383, EC 1.14.18.1). Catalysed by tyrosinase: tyr.
  L-Tyrosine <=> 3,4-Dihydroxy-L-phenylalanine. L-Tyrosine + Tetrahydrobiopterin + Oxygen <=> 3,4-Dihydroxy-L-phenylalanine + 4a-Hydroxytetrahydrobiopterin (R07212, EC 1.14.16.2). Catalysed by tyrosine 3-monooxygenase: th (130414100), th2 (130420954).
  Coniferyl alcohol <=> Guaiacyl lignin (R02596, EC 1.11.1.7). Catalysed by peroxiredoxin 6: prdx6.
  4-Coumaryl alcohol <=> p-Hydroxyphenyl lignin (R04007, EC 1.11.1.7). Catalysed by peroxiredoxin 6: prdx6.
  Menaquinone <=> Menaquinol. Menaquinone + H+ + NADH <=> Menaquinol + NAD+ (R02964, EC 1.6.5.2). Catalysed by NAD(P)H dehydrogenase (quinone): nqo1 (130425603).
  Menaquinol <=> 2,3-Epoxymenaquinone. 2,3-Epoxymenaquinone + Gla protein + H2O <=> Menaquinol + Gla protein precursor + CO2 + Oxygen (R09991, EC 4.1.1.90). Catalysed by vitamin K-dependent gamma-carboxylase: ggcx (130411670).
  Menaquinone <=> 2,3-Epoxymenaquinone. 2,3-Epoxymenaquinone + Dithiothreitol <=> Menaquinone + Oxidized dithiothreitol + H2O (R09992, EC 1.17.4.4). Catalysed by vitamin-K-epoxide reductase (warfarin-sensitive): vkorc1l1 (130419180).
  Phylloquinol <=> Phylloquinone. Phylloquinone + NADH + H+ <=> Phylloquinol + NAD+ (R03816, EC 1.6.5.2). Catalysed by NAD(P)H dehydrogenase (quinone): nqo1.
  Phylloquinone <=> Vitamin K1 epoxide. Phylloquinone + Oxidized dithiothreitol + H2O <=> Vitamin K1 epoxide + Dithiothreitol (R03511, EC 1.17.4.4). Catalysed by vitamin-K-epoxide reductase (warfarin-sensitive): vkorc1l1.
  Phylloquinol <=> Vitamin K1 epoxide. Gla protein + Vitamin K1 epoxide + H2O <=> Gla protein precursor + Phylloquinol + CO2 + Oxygen (R05144, EC 4.1.1.90). Catalysed by vitamin K-dependent gamma-carboxylase: ggcx.
  L-Histidine <=> Histamine. L-Histidine <=> Histamine + CO2 (R01167, EC 4.1.1.22). Catalysed by histidine decarboxylase: hdc (130435684).
  2-Oxoglutarate <=> Succinyl-CoA. 2-Oxoglutarate + CoA + NAD+ <=> Succinyl-CoA + CO2 + NADH + H+ (R08549, EC 1.2.1.105). Catalysed by 2-oxoglutarate dehydrogenase E1 component: ogdhb (130411625), ogdhl (130431416), ogdha (130440125); dihydrolipoyl dehydrogenase: dldh; 2-oxoglutarate dehydrogenase E2 component (dihydrolipoamide succinyltransferase): dlst (130437353).
  L-Glutamate <=> L-Glutamyl 5-phosphate. ATP + L-Glutamate <=> ADP + L-Glutamyl 5-phosphate (R00239, EC 2.7.2.11). Catalysed by delta-1-pyrroline-5-carboxylate synthetase: aldh18a1 (130439460).
  Uroporphyrinogen I <=> Coproporphyrinogen I. Uroporphyrinogen I <=> Coproporphyrinogen I + 4 CO2 (R04972, EC 4.1.1.37). Catalysed by uroporphyrinogen decarboxylase: urod.
  Coproporphyrinogen III <=> Coproporphyrin III. Coproporphyrinogen III + 3 Oxygen <=> Coproporphyrin III + 3 Hydrogen peroxide (R04178, EC 1.3.3.15). Catalysed by protoporphyrinogen/coproporphyrinogen III oxidase: ppox.
  Heme <=> Biliverdin. Heme + 3 [Reduced NADPH---hemoprotein reductase] + 3 Oxygen <=> Biliverdin + CO + Fe2+ + 3 [Oxidized NADPH---hemoprotein reductase] + 3 H2O (R00311, EC 1.14.14.18). Catalysed by heme oxygenase 1: 130425211, hmox1a (130426800); heme oxygenase 2: hmox2b (130426705), hmox2a (130430597).
  Heme <=> Heme O. Heme + H2O + trans,trans-Farnesyl diphosphate <=> Heme O + Diphosphate (R07411, EC 2.5.1.141). Catalysed by heme o synthase: cox10 (130439501).
  Heme O <=> Heme A. Heme O + H2O + 2 Acceptor <=> Heme A + 2 Reduced acceptor (R07412, EC 1.17.99.9). Catalysed by heme a synthase: cox15 (130431731).
  3-Phospho-D-glycerate <=> 3-Phospho-D-glyceroyl phosphate. ATP + 3-Phospho-D-glycerate <=> ADP + 3-Phospho-D-glyceroyl phosphate (R01512, EC 2.7.2.3). Catalysed by phosphoglycerate kinase: pgk1 (130408365).
  3-Phospho-D-glycerate <=> 3-Phosphonooxypyruvate. 3-Phospho-D-glycerate + NAD+ <=> 3-Phosphonooxypyruvate + NADH + H+ (R01513, EC 1.1.1.95). Catalysed by D-3-phosphoglycerate dehydrogenase / 2-oxoglutarate reductase: phgdh (130427452).
  L-Serine <=> Pyruvate. L-Serine <=> Pyruvate + Ammonia (R00220, EC 4.3.1.17, 4.3.1.19). Catalysed by threonine dehydratase: 130432269; L-serine/L-threonine ammonia-lyase: 130436444, 130436692.
  L-Serine <=> O-Phospho-L-serine. O-Phospho-L-serine + H2O <=> L-Serine + Orthophosphate (R00582, EC 3.1.3.3). Catalysed by phosphoserine phosphatase: psph (130429212).
  O-Phospho-L-serine <=> 3-Phosphonooxypyruvate. O-Phospho-L-serine + 2-Oxoglutarate <=> 3-Phosphonooxypyruvate + L-Glutamate (R04173, EC 2.6.1.52). Catalysed by phosphoserine aminotransferase: psat1 (130419880).
  L-Serine <=> L-Cysteine. L-Serine + Hydrogen sulfide <=> L-Cysteine + H2O (R00891, EC 4.2.1.22). Catalysed by cystathionine beta-synthase: cbsb (130427251).
  L-Serine <=> L-Cystathionine. L-Serine + L-Homocysteine <=> L-Cystathionine + H2O (R01290, EC 4.2.1.22). Catalysed by cystathionine beta-synthase: cbsb.
  L-Cystathionine <=> L-Cysteine. L-Cystathionine + H2O <=> L-Cysteine + Ammonia + 2-Oxobutanoate (R01001, EC 4.4.1.1). Catalysed by cystathionine gamma-lyase: 130425086.
  L-Cystathionine <=> L-Homocysteine. L-Cystathionine + H2O <=> L-Homocysteine + Ammonia + Pyruvate (R01286, EC 4.4.1.13). Catalysed by kynurenine---oxoglutarate transaminase / cysteine-S-conjugate beta-lyase / glutamine---phenylpyruvate transaminase: kyat1 (130419078), 130424480.
  L-Homocysteine <=> L-Methionine. 5-Methyltetrahydrofolate + L-Homocysteine <=> Tetrahydrofolate + L-Methionine (R00946, EC 2.1.1.13). Catalysed by 5-methyltetrahydrofolate--homocysteine methyltransferase: mtr (130439286).
  2-Oxo-5-methylthiopentanoic acid <=> Homomethionine. 2-Oxo-5-methylthiopentanoic acid + L-Amino acid <=> Homomethionine + 2-Oxo acid (R08622, EC 2.6.1.-). Catalysed by branched-chain amino acid aminotransferase: bcat1, 130421245, bcat2.
  L-Homocysteine <=> L-Methionine. Betaine + L-Homocysteine <=> N,N-Dimethylglycine + L-Methionine (R02821, EC 2.1.1.5). Catalysed by betaine-homocysteine S-methyltransferase: bhmt (130407734).
  L-Homocysteine <=> L-Methionine. S-Methyl-L-methionine + L-Homocysteine <=> 2 L-Methionine (R11063, EC 2.1.1.10). Catalysed by homocysteine S-methyltransferase: zgc:172121 (130425228).
  D-Glycerate <=> 2-Phospho-D-glycerate. D-Glycerate + ATP <=> 2-Phospho-D-glycerate + ADP (R08572, EC 2.7.1.165). Catalysed by glycerate 2-kinase: glyctk (130425269).
  2-Phospho-D-glycerate <=> Phosphoenolpyruvate. 2-Phospho-D-glycerate <=> Phosphoenolpyruvate + H2O (R00658, EC 4.2.1.11). Catalysed by enolase 1/2/3: eno1a (130408867), eno3 (130409232), eno2 (130416020), eno1b (130424539); enolase 4: eno4 (130437427).
  2-Phospho-D-glycerate <=> 3-Phospho-D-glycerate (R01518, EC 5.4.2.11). Catalysed by 2,3-bisphosphoglycerate-dependent phosphoglycerate mutase: pgam2 (130407929), pgam1b (130412249), pgam1a (130431357); bisphosphoglycerate/phosphoglycerate mutase: bpgm (130414431).
  Ammonia <=> L-Glutamine. L-Glutamine + H2O <=> L-Glutamate + Ammonia (R00256, EC 3.5.1.2, 6.3.5.5). Catalysed by glutaminase: gls2a (130407262), glsl (130414622), glsb (130427430), glsa (130430031), 130430456, 130430491; carbamoyl-phosphate synthase / aspartate carbamoyltransferase / dihydroorotase: cad.
  L-Proline <=> (S)-1-Pyrroline-5-carboxylate. L-Proline + NAD+ <=> (S)-1-Pyrroline-5-carboxylate + NADH + H+ (R01248, EC 1.5.1.2). Catalysed by pyrroline-5-carboxylate reductase: pycr1b (130409906), pycr3 (130434443).
  L-Proline <=> (S)-1-Pyrroline-5-carboxylate. L-Proline + NADP+ <=> (S)-1-Pyrroline-5-carboxylate + NADPH + H+ (R01251, EC 1.5.1.2). Catalysed by pyrroline-5-carboxylate reductase: pycr1b, pycr3.
  L-Proline <=> (S)-1-Pyrroline-5-carboxylate. L-Proline + Quinone <=> (S)-1-Pyrroline-5-carboxylate + Hydroquinone (R01253, EC 1.5.5.2). Catalysed by proline dehydrogenase: prodha (130408242), prodhb (130419980).
  ATP + Glycerol <=> ADP + sn-Glycerol 3-phosphate (R00847, EC 2.7.1.30). Catalysed by glycerol kinase: gk (130434133).
  ATP + Glycerone <=> ADP + Glycerone phosphate (R01011, EC 2.7.1.29). Catalysed by triose/dihydroxyacetone kinase / FAD-AMP lyase (cyclizing): tkfc (130425456).
  ADP <=> ATP. ATP + H2O <=> ADP + Orthophosphate (R00086, EC 3.6.1.15, 3.6.1.5). Catalysed by apyrase: entpd8 (130425348), entpd3 (130433167), entpd1 (130439123); nucleoside-triphosphatase: ntpcr (130431780).
  ATP + 1-Acylglycerol <=> ADP + 1-Acyl-sn-glycerol 3-phosphate (R02757, EC 2.7.1.94). Catalysed by acylglycerol kinase: agk (130435464).
  Links 1-Acylglycerol and Glycerol. 1-Acylglycerol + H2O <=> Glycerol + Fatty acid (R01351, EC 3.1.1.23). Catalysed by acylglycerol lipase: mgll (130439957); abhydrolase domain-containing protein 16A: abhd16a (130432793).
  Links Glycerol and D-Glyceraldehyde. Glycerol + NAD+ <=> D-Glyceraldehyde + NADH + H+ (R01036, EC 1.1.1.21). Catalysed by aldehyde reductase: 130420847.
  Links D-Glyceraldehyde and D-Glycerate. D-Glyceraldehyde + NAD+ + H2O <=> D-Glycerate + NADH + H+ (R01752, EC 1.2.1.3). Catalysed by aldehyde dehydrogenase (NAD+): aldh3a2b, 130419073, aldh16a1, aldh3a2a, aldh3a1; aldehyde dehydrogenase family 9 member A1: aldh9a1b, aldh9a1a.1; aldehyde dehydrogenase family 7 member A1: aldh7a1.
  Links Triacylglycerol and 1,2-Diacyl-sn-glycerol. Triacylglycerol + H2O <=> 1,2-Diacyl-sn-glycerol + Fatty acid (R02250, EC 3.1.1.3). Catalysed by bile salt-stimulated lipase: 130407874; patatin-like phospholipase domain-containing protein 3: 130413760, pnpla3 (130420874); patatin-like phospholipase domain-containing protein 2: pnpla2 (130413970); hepatic triacylglycerol lipase: lipcb (130413806); endothelial lipase: lipg (130407140).
  1,2-Diacyl-sn-glycerol <=> Phosphatidate. Phosphatidate + H2O <=> 1,2-Diacyl-sn-glycerol + Orthophosphate (R02239, EC 3.1.3.4). Catalysed by phospholipid phosphatase: plpp1b (130407303), plpp1a (130412214), plpp2a (130417656), 130418184, ppap2d (130426205), plpp2b (130430739), plpp3 (130434160); phosphatidate phosphatase LPIN: lpin2 (130417137), zgc:123305 (130424678), 130424730, lpin1b (130434149); diacylglycerol diphosphate phosphatase / phosphatidate phosphatase: plpp5 (130411730), plpp4 (130431727).
  Phosphatidylserine <=> Phosphatidylethanolamine. Phosphatidylserine <=> Phosphatidylethanolamine + CO2 (R02055, EC 4.1.1.65). Catalysed by phosphatidylserine decarboxylase: pisd (130418986).
  Phosphatidylethanolamine <=> Phosphatidate. Phosphatidylethanolamine + H2O <=> Ethanolamine + Phosphatidate (R02051, EC 3.1.4.4). Catalysed by phospholipase D1/2: pld1b (130413463), pld1a (130417393), pld2 (130419032), si:ch211-168k14.2 (130427416); phospholipase D3/4: pld3 (130436048), 130436415.
  Phosphatidate <=> CDP-diacylglycerol. CTP + Phosphatidate <=> Diphosphate + CDP-diacylglycerol (R01799, EC 2.7.7.41). Catalysed by phosphatidate cytidylyltransferase: cds1 (130418808), cds2 (130419052).
  Phosphatidylcholine <=> Phosphatidate. Phosphatidylcholine + H2O <=> Phosphatidate + Choline (R01310, EC 3.1.4.4). Catalysed by phospholipase D1/2: pld1b, pld1a, pld2, si:ch211-168k14.2; phospholipase D3/4: pld3, 130436415.
  Phosphatidate <=> 1-Acyl-sn-glycerol 3-phosphate. Phosphatidate + CoA <=> 1-Acyl-sn-glycerol 3-phosphate + Acyl-CoA (R02241, EC 2.3.1.51). Catalysed by lysophosphatidate acyltransferase: agpat2 (130408383); lysocardiolipin and lysophospholipid acyltransferase: lclat1 (130431573); lysophospholipid acyltransferase 1/2: mboat1 (130433547), mboat2b (130434044), mboat2a (130436922); lysophosphatidic acid acyltransferase / lysophosphatidylinositol acyltransferase: agpat4 (130431294), agpat3 (130439297); lysophosphatidiate acyltransferase: agpat5 (130431377).
  1,2-Diacyl-sn-glycerol <=> Phosphatidate. ATP + 1,2-Diacyl-sn-glycerol <=> ADP + Phosphatidate (R02240, EC 2.7.1.107). Catalysed by diacylglycerol kinase (ATP): dgkaa (130409038), dgkzb (130414097), si:dkey-172j4.3 (130418708), dgki (130420883), dgke (130424746), dgkza (130426741), dgkh (130427338), dgkg (130427354), 130428416, 130437814.
  Links Triacylglycerol and 1,2-Diacyl-sn-glycerol. Triacylglycerol + CoA <=> 1,2-Diacyl-sn-glycerol + Acyl-CoA (R02251, EC 2.3.1.20). Catalysed by diacylglycerol O-acyltransferase 1: dgat1a (130415747), dgat1b (130433203); diacylglycerol O-acyltransferase 2: dgat2 (130412261), mogat3b (130419982).
  Phosphatidylcholine <=> (9Z,12Z,15Z)-Octadecatrienoic acid. Phosphatidylcholine + H2O <=> 1-Acyl-sn-glycero-3-phosphocholine + (9Z,12Z,15Z)-Octadecatrienoic acid (R07859, EC 3.1.1.4). Catalysed by secretory phospholipase A2: 130406871, pla2g3 (130411662), 130411978, pla2g12a (130412462), pla2g10 (130426033), proca1 (130429191), pla2g12b (130431868); phospholipase B1, membrane-associated: 130433950, plb1 (130436939); cytosolic phospholipase A2: pla2g4aa (130418307), 130418764, 130419168, 130419606, pla2g4ab (130434099), 130436426, 130436427, 130436836, 130436837, 130436949; calcium-independent phospholipase A2: pla2g6 (130429729); HRAS-like suppressor 3: 130418229, rarres3l (130438103), 130438191.
  Phosphatidylcholine <=> (9Z,12Z,15Z)-Octadecatrienoic acid. Phosphatidylcholine + H2O <=> 2-Acyl-sn-glycero-3-phosphocholine + (9Z,12Z,15Z)-Octadecatrienoic acid (R07860, EC 3.1.1.32). Catalysed by HRAS-like suppressor 3: 130418229, rarres3l, 130438191.
  Phosphatidylethanolamine <=> 1,2-Diacyl-sn-glycerol. Phosphatidylethanolamine + H2O <=> 1,2-Diacyl-sn-glycerol + Ethanolamine phosphate (R02052, EC 3.1.4.62). Catalysed by sphingomyelin synthase / ceramide phosphoethanolamine synthase / phosphatidylethanolamine phospholipase C: sgms2a (130411200), sgms1a (130436745), sgms1b (130439048); ceramide phosphoethanolamine synthase / phosphatidylethanolamine phospholipase C: samd8a (130436506), 130439357.
  Phosphatidylethanolamine <=> Phosphatidyl-N-methylethanolamine. S-Adenosyl-L-methionine + Phosphatidylethanolamine <=> S-Adenosyl-L-homocysteine + Phosphatidyl-N-methylethanolamine (R02056, EC 2.1.1.17). Catalysed by phosphatidylethanolamine/phosphatidyl-N-methylethanolamine N-methyltransferase: pemt (130438877).
  Phosphatidyl-N-methylethanolamine <=> Phosphatidyl-N-dimethylethanolamine. S-Adenosyl-L-methionine + Phosphatidyl-N-methylethanolamine <=> S-Adenosyl-L-homocysteine + Phosphatidyl-N-dimethylethanolamine (R03424, EC 2.1.1.71). Catalysed by phosphatidylethanolamine/phosphatidyl-N-methylethanolamine N-methyltransferase: pemt.
  Phosphatidyl-N-dimethylethanolamine <=> Phosphatidylcholine. S-Adenosyl-L-methionine + Phosphatidyl-N-dimethylethanolamine <=> S-Adenosyl-L-homocysteine + Phosphatidylcholine (R01320, EC 2.1.1.71). Catalysed by phosphatidylethanolamine/phosphatidyl-N-methylethanolamine N-methyltransferase: pemt.
  Phosphatidylethanolamine <=> 1,2-Diacyl-sn-glycerol. CDP-ethanolamine + 1,2-Diacyl-sn-glycerol <=> CMP + Phosphatidylethanolamine (R02057, EC 2.7.8.1). Catalysed by ethanolaminephosphotransferase: selenoi (130409051); choline/ethanolamine phosphotransferase: cept1b (130430503), cept1a (130439872).
  Phosphatidylserine <=> Phosphatidylethanolamine. Phosphatidylethanolamine + L-Serine <=> Phosphatidylserine + Ethanolamine (R07376, EC 2.7.8.29). Catalysed by phosphatidylserine synthase 2: ptdss2 (130414149).
  ADP <=> ATP. ATP + NDP <=> ADP + Nucleoside triphosphate (R00331, EC 2.7.4.6). Catalysed by nucleoside-diphosphate kinase: 130415794, nme7 (130425227), nme4 (130425614), nme3 (130425621), nme6 (130434382), nme2a (130439417); adenylate/nucleoside-diphosphate kinase: ak9 (130433917).
  L-Ornithine <=> L-Glutamate 5-semialdehyde. L-Ornithine + 2-Oxoglutarate <=> L-Glutamate 5-semialdehyde + L-Glutamate (R00667, EC 2.6.1.13). Catalysed by ornithine--oxo-acid transaminase: oat (130438548).
  L-Glutamate 5-semialdehyde <=> L-Glutamyl 5-phosphate. L-Glutamate 5-semialdehyde + Orthophosphate + NADP+ <=> L-Glutamyl 5-phosphate + NADPH + H+ (R03313, EC 1.2.1.41). Catalysed by delta-1-pyrroline-5-carboxylate synthetase: aldh18a1.
  L-Ornithine <=> Putrescine. L-Ornithine <=> Putrescine + CO2 (R00670, EC 4.1.1.17). Catalysed by ornithine decarboxylase: odc1 (130437268).
  N-Methylputrescine <=> 1-Methylpyrrolinium. N-Methylputrescine + Oxygen + H+ <=> 1-Methylpyrrolinium + Hydrogen peroxide + Ammonia (R04027, EC 1.4.3.21). Catalysed by primary-amine oxidase: aoc2.
  S-Adenosylmethioninamine + Putrescine <=> Spermidine. S-Adenosylmethioninamine + Putrescine <=> 5'-Methylthioadenosine + Spermidine (R01920, EC 2.5.1.16). Catalysed by spermidine synthase: srm (130409376).
  sn-Glycerol 3-phosphate <=> Glycerone phosphate. sn-Glycerol 3-phosphate + NAD+ <=> Glycerone phosphate + NADH + H+ (R00842, EC 1.1.1.8). Catalysed by glycerol-3-phosphate dehydrogenase (NAD+): gpd1c (130415512), gpd1b (130429571), gpd1l (130433349), gpd1a (130440052).
  sn-Glycerol 3-phosphate <=> Glycerone phosphate. sn-Glycerol 3-phosphate + FAD <=> Glycerone phosphate + FADH2 (R00848, EC 1.1.5.3). Catalysed by glycerol-3-phosphate dehydrogenase: gpd2 (130424578).
  sn-Glycerol 3-phosphate <=> 1-Acyl-sn-glycerol 3-phosphate. sn-Glycerol 3-phosphate + Acyl-CoA <=> 1-Acyl-sn-glycerol 3-phosphate + CoA (R00851, EC 2.3.1.15). Catalysed by glycerol-3-phosphate O-acyltransferase 1/2: gpam (130439372), gpat2 (130440151); glycerol-3-phosphate O-acyltransferase 3/4: gpat3 (130408487), gpat4 (130411488), agpat9l (130418888), 130439774.
  D-Ribulose 5-phosphate <=> D-Xylulose 5-phosphate (R01529, EC 5.1.3.1). Catalysed by ribulose-phosphate 3-epimerase: rpe (130427593).
  4-Hydroxy-3-polyprenylbenzoate <=> 3,4-Dihydroxy-5-polyprenylbenzoate. 4-Hydroxy-3-polyprenylbenzoate + 2 Reduced [2Fe-2S] ferredoxin + Oxygen + 2 H+ <=> 3,4-Dihydroxy-5-polyprenylbenzoate + 2 Oxidized [2Fe-2S] ferredoxin + H2O (R08770, EC 1.14.15.45). Catalysed by 4-hydroxy-3-polyprenylbenzoate 5-hydroxylase / 2-methoxy-6-polyprenylphenol 4-hydroxylase: coq6 (130436497).
  3,4-Dihydroxy-5-polyprenylbenzoate <=> 3-Methoxy-4-hydroxy-5-polyprenylbenzoate. 3,4-Dihydroxy-5-polyprenylbenzoate + S-Adenosyl-L-methionine <=> 3-Methoxy-4-hydroxy-5-polyprenylbenzoate + S-Adenosyl-L-homocysteine (R08771, EC 2.1.1.114). Catalysed by polyprenyldihydroxybenzoate methyltransferase / 3-demethylubiquinol 3-O-methyltransferase: coq3 (130432872).
  3-Methoxy-4-hydroxy-5-polyprenylbenzoate <=> 2-Polyprenyl-6-methoxyphenol. 3-Methoxy-4-hydroxy-5-polyprenylbenzoate <=> 2-Polyprenyl-6-methoxyphenol + CO2 (R08772, EC 4.1.1.130). Catalysed by 4-hydroxy-3-methoxy-5-polyprenylbenzoate decarboxylase: coq4 (130419592).
  2-Polyprenyl-6-methoxyphenol <=> 2-Polyprenyl-6-methoxy-1,4-benzoquinone. 2-Polyprenyl-6-methoxyphenol + Oxygen <=> 2-Polyprenyl-6-methoxy-1,4-benzoquinone + H2O (R08773, EC 1.14.13.-). Catalysed by 4-hydroxy-3-polyprenylbenzoate 5-hydroxylase / 2-methoxy-6-polyprenylphenol 4-hydroxylase: coq6.
  2-Polyprenyl-6-methoxy-1,4-benzoquinone <=> 2-Polyprenyl-3-methyl-6-methoxy-1,4-benzoquinone. 2-Polyprenyl-6-methoxy-1,4-benzoquinone + S-Adenosyl-L-methionine <=> 2-Polyprenyl-3-methyl-6-methoxy-1,4-benzoquinone + S-Adenosyl-L-homocysteine (R08774). Catalysed by 2-methoxy-6-polyprenyl-1,4-benzoquinol methylase: coq5.
  2-Polyprenyl-3-methyl-6-methoxy-1,4-benzoquinone <=> 2-Polyprenyl-3-methyl-5-hydroxy-6-methoxy-1,4-benzoquinone. 2-Polyprenyl-3-methyl-6-methoxy-1,4-benzoquinone + Reduced acceptor + Oxygen <=> 2-Polyprenyl-3-methyl-5-hydroxy-6-methoxy-1,4-benzoquinone + Acceptor + H2O (R08775, EC 1.14.13.-). Catalysed by 3-demethoxyubiquinol 3-hydroxylase: coq7.
  2-Polyprenyl-3-methyl-5-hydroxy-6-methoxy-1,4-benzoquinone <=> Ubiquinone. 2-Polyprenyl-3-methyl-5-hydroxy-6-methoxy-1,4-benzoquinone + S-Adenosyl-L-methionine <=> Ubiquinone + S-Adenosyl-L-homocysteine (R08781, EC 2.1.1.64). Catalysed by polyprenyldihydroxybenzoate methyltransferase / 3-demethylubiquinol 3-O-methyltransferase: coq3.
  2-Polyprenyl-3-methyl-6-methoxy-1,4-benzoquinone <=> 2-Polyprenyl-3-methyl-5-hydroxy-6-methoxy-1,4-benzoquinone. 2-Polyprenyl-3-methyl-6-methoxy-1,4-benzoquinone + NADH + Oxygen <=> 2-Polyprenyl-3-methyl-5-hydroxy-6-methoxy-1,4-benzoquinone + NAD+ + H2O (R13408, EC 1.14.13.253). Catalysed by 3-demethoxyubiquinone 3-hydroxylase (NADH): coq7.
  D-Fructose 6-phosphate <=> D-Fructose 1,6-bisphosphate. ATP + D-Fructose 6-phosphate <=> ADP + D-Fructose 1,6-bisphosphate (R00756, EC 2.7.1.11). Catalysed by 6-phosphofructokinase 1: pfkma (130409458), pfklb (130410024), pfkpa (130412966), pfkpb (130417622), pfkmb (130424377), pfkla (130427313).
  D-Fructose 1,6-bisphosphate <=> Glycerone phosphate + D-Glyceraldehyde 3-phosphate (R01068, EC 4.1.2.13). Catalysed by fructose-bisphosphate aldolase, class I: aldocb (130407742), aldoaa (130426089), aldoca (130428582), aldob (130437596), aldoab (130439014).
  D-Glyceraldehyde 3-phosphate <=> Glycerone phosphate (R01015, EC 5.3.1.1). Catalysed by triosephosphate isomerase (TIM): tpi1a (130416024), tpi1b (130433515).
  D-Glyceraldehyde 3-phosphate <=> 3-Phospho-D-glyceroyl phosphate. D-Glyceraldehyde 3-phosphate + Orthophosphate + NAD+ <=> 3-Phospho-D-glyceroyl phosphate + NADH + H+ (R01061, EC 1.2.1.12). Catalysed by glyceraldehyde 3-phosphate dehydrogenase (phosphorylating): gapdh (130432722); glyceraldehyde-3-phosphate dehydrogenase (phosphorylating), spermatogenic: gapdhs (130432787).
  D-Glyceraldehyde 3-phosphate + D-Fructose 6-phosphate <=> D-Erythrose 4-phosphate + D-Xylulose 5-phosphate. D-Fructose 6-phosphate + D-Glyceraldehyde 3-phosphate <=> D-Erythrose 4-phosphate + D-Xylulose 5-phosphate (R01067, EC 2.2.1.1). Catalysed by transketolase: tktb (130408936), tkta (130410746).
  D-Glyceraldehyde 3-phosphate + Sedoheptulose 7-phosphate <=> D-Xylulose 5-phosphate + D-Ribose 5-phosphate. Sedoheptulose 7-phosphate + D-Glyceraldehyde 3-phosphate <=> D-Ribose 5-phosphate + D-Xylulose 5-phosphate (R01641, EC 2.2.1.1). Catalysed by transketolase: tktb, tkta.
  D-Ribose 5-phosphate <=> 5-Phospho-alpha-D-ribose 1-diphosphate. ATP + D-Ribose 5-phosphate <=> AMP + 5-Phospho-alpha-D-ribose 1-diphosphate (R01049, EC 2.7.6.1). Catalysed by ribose-phosphate pyrophosphokinase: prps1a (130418835), prps1b (130438423).
  D-Ribose 5-phosphate <=> D-Ribulose 5-phosphate (R01056, EC 5.3.1.6). Catalysed by ribose 5-phosphate isomerase A: rpia (130431746).
  D-Glyceraldehyde 3-phosphate + Sedoheptulose 7-phosphate <=> D-Erythrose 4-phosphate + D-Fructose 6-phosphate. Sedoheptulose 7-phosphate + D-Glyceraldehyde 3-phosphate <=> D-Erythrose 4-phosphate + D-Fructose 6-phosphate (R08575, EC 2.2.1.2). Catalysed by transaldolase: taldo1 (130435870).
  D-Fructose 6-phosphate <=> D-Fructose 1,6-bisphosphate. D-Fructose 1,6-bisphosphate + H2O <=> D-Fructose 6-phosphate + Orthophosphate (R00762, EC 3.1.3.11). Catalysed by fructose-1,6-bisphosphatase I: fbp2 (130419087), fbp1b (130419281), fbp1a (130419322).
  L-2-Aminoadipate <=> 2-Oxoadipate. L-2-Aminoadipate + 2-Oxoglutarate <=> 2-Oxoadipate + L-Glutamate (R01939, EC 2.6.1.39). Catalysed by kynurenine/2-aminoadipate aminotransferase: aadat (130429551).
